Pentose Phosphate Pathway in Escherichia coli str. K-12 substr. MG1655
Subsystem of Escherichia coli str. K-12 substr. MG1655 (csbl/Jenior_RIPTiDe_2020), a genome-scale metabolic model of Escherichia coli str. K-12 substr. MG1655. It holds 6 reactions and 8 genes.

1. Ribose-5-phosphate isomerase (RPI), EC 5.3.1.6
   Alpha-D-Ribose 5-phosphate → D-Ribulose 5-phosphate  (cytosol)
   Genes: rpiA or rpiB

2. Ribulose 5-phosphate 3-epimerase (RPE), EC 5.1.3.1
   D-Ribulose 5-phosphate ⇌ D-Xylulose 5-phosphate  (cytosol)
   Genes: sgcE or rpe

3. Transketolase (TKT1), EC 2.2.1.1
   Alpha-D-Ribose 5-phosphate + D-Xylulose 5-phosphate → Glyceraldehyde 3-phosphate + Sedoheptulose 7-phosphate  (cytosol)
   Genes: tktA or tktB

4. Phosphofructokinase (s7p) (PFK_3), EC 2.7.1.-, 2.7.1.11
   ATP + Sedoheptulose 7-phosphate → ADP + H+ + Sedoheptulose 1,7-bisphosphate  (cytosol)
   Genes: pfkA

5. Sedoheptulose 1,7-bisphosphate D-glyceraldehyde-3-phosphate-lyase (FBA3), EC 4.1.2.-, 4.1.2.13
   Sedoheptulose 1,7-bisphosphate → Dihydroxyacetone phosphate + D-Erythrose 4-phosphate  (cytosol)
   Genes: fbaA

6. Transketolase (TKT2), EC 2.2.1.1
   D-Erythrose 4-phosphate + D-Xylulose 5-phosphate → D-Fructose 6-phosphate + Glyceraldehyde 3-phosphate  (cytosol)
   Genes: tktA or tktB

Genes: fbaA, pfkA, sgcE, rpe, rpiA, rpiB, tktA, tktB